CoA synthesis in Acinetobacter baumannii ABNIH25
Subsystem of AGORA2 Acinetobacter baumannii ABNIH25, a genome-scale metabolic model of Acinetobacter baumannii ABNIH25, version 2.01. It holds 11 reactions and 8 genes.

reaction | equation | compartment | EC | gene rule | PMID
acyl-carrier protein synthase | apoprotein + Coenzyme A => acyl carrier protein + proton + adenosine 3,5-bismonophosphate(4-) | cytosol | 2.7.8.7 | - | -
3-methyl-2-oxobutanoate hydroxymethyltransferase | 3-methyl-2-oxobutanoate + Water + 5,10-Methylenetetrahydrofolate => 2-Dehydropantoate + 5,6,7,8-Tetrahydrofolate | cytosol | 2.1.2.11 | 1224165.3.2256.peg | -
2 dehydropantoate 2 reductase | 2-Dehydropantoate + proton + Nicotinamide adenine dinucleotide phosphate - reduced <=> Nicotinamide adenine dinucleotide phosphate + (R)-Pantoate | cytosol | 1.1.1.169 | ABNIH25_RS30975 | -
pantothenate synthase | beta-alanine + ATP + (R)-Pantoate => AMP + proton + (R)-Pantothenate + Diphosphate | cytosol | 6.3.2.1 | 1224165.3.2255.peg | -
Pantothenate Kinase | ATP + (R)-Pantothenate => D-4-Phosphopantothenate + ADP + proton | cytosol | 2.7.1.33 | 1224165.3.1526_9.peg | -
Phosphopantothenate-Cysteine Ligase | D-4-Phosphopantothenate + ATP + L-cysteine => N-((R)-4-Phosphopantothenoyl)-L-cysteine + AMP + proton + Diphosphate | cytosol | 6.3.2.-, 6.3.2.5 | ABNIH25_RS28255 | -
Phosphopantothenoylcysteine Decarboxylase | N-((R)-4-Phosphopantothenoyl)-L-cysteine + proton => Carbon dioxide + Pantetheine 4-phosphate | cytosol | 4.1.1.36 | 1224165.3.1714.peg | -
Phosphopantetheine Adenylyltransferase (Ec 2.7.7.3) | ATP + proton + Pantetheine 4-phosphate => Dephospho-CoA + Diphosphate | cytosol | - | 1224165.3.1479_15.peg | -
Dephospho Coenzyme A Kinase | ATP + Dephospho-CoA => ADP + Coenzyme A + proton | cytosol | 2.7.1.24 | 1224165.3.2511_12.peg | -
ATP:Pantothenate 4-Phosphotransferase | ATP + pantetheine <=> ADP + proton + Pantetheine 4-phosphate | cytosol | 2.7.1.33 | 1224165.3.1526_9.peg | -
(R)-4-Phosphopantothenate:L-Cysteine Ligase Ec:6.3.2.5 | D-4-Phosphopantothenate + CTP + L-cysteine => N-((R)-4-Phosphopantothenoyl)-L-cysteine + CMP + proton + Diphosphate | cytosol | 6.3.2.5 | 1224165.3.1714.peg | -

Genes: 1224165.3.2511_12.peg, ABNIH25_RS30975, 1224165.3.2256.peg, 1224165.3.2255.peg, 1224165.3.1526_9.peg, 1224165.3.1714.peg, ABNIH25_RS28255, 1224165.3.1479_15.peg